Cryptococcus_gattii_wm276_gca_000185945.ASM18594v1-O--164.20841096253662 (zoey-rw/soil_microbe_GEMs): Fatty acid elongation
Organism: Cryptococcus gattii WM276
22 reactions and 6 genes.
The model file names no subsystems; reactions are grouped by the subsystem or pathway that their identifiers have in BiGG, VMH, KEGG or MetaCyc, so a group may be only a fragment of its pathway.

- coenzyme A(4-) + 3-oxoadipyl-CoA(5-) -> acetyl-CoA(4-) + succinyl-CoA in the mitochondrion. 3-ketoacyl-CoA thiolase (2.3.1.16), encoded by ADV19696 or ADV19636.
- (2E,4E)-undecadienoyl-CoA + H2O + 2 H+ -> (R)-3-hydroxy-(4E)-undecenoyl-CoA in the peroxisome. enoyl-CoA hydratase (4.2.1.17|4.2.1.74) (EC 1.1.1.35, 2.3.1.16), encoded by ADV21076 or ADV24001 or ADV25156 or ADV24687.
- (R)-3-hydroxy-(4E)-undecenoyl-CoA + NAD(1-) -> 3-oxo-(4E)-undecenoyl-CoA + H+ + NADH(2-) in the peroxisome. 3-hydroxyacyl-CoA dehydrogenase (1.1.1.35|1.1.1.211) (EC 2.3.1.16), encoded by ADV21076 or ADV24001 or ADV25156 or ADV24687.
- 3-oxo-(4E)-undecenoyl-CoA + coenzyme A(4-) -> acetyl-CoA(4-) + (2E)-nonenoyl-CoA + 2 H+ in the peroxisome. 3-ketoacyl-CoA thiolase (2.3.1.16), encoded by ADV19696 or ADV19636.
- H2O + (2E)-nonenoyl-CoA -> (R)-3-hydroxy-nonanoyl-CoA in the peroxisome. enoyl-CoA hydratase (4.2.1.17|4.2.1.74) (EC 1.1.1.35, 2.3.1.16), encoded by ADV21076 or ADV24001 or ADV25156 or ADV24687.
- (R)-3-hydroxy-nonanoyl-CoA + NAD(1-) -> 3-oxo-nonanoyl-CoA + H+ + NADH(2-) in the peroxisome. 3-hydroxyacyl-CoA dehydrogenase (1.1.1.35|1.1.1.211) (EC 2.3.1.16), encoded by ADV21076 or ADV24001 or ADV25156 or ADV24687.
- 3-oxo-nonanoyl-CoA + coenzyme A(4-) -> acetyl-CoA(4-) + heptanoyl-CoA in the peroxisome. 3-ketoacyl-CoA thiolase (2.3.1.16), encoded by ADV19696 or ADV19636.
- (2E,10E)-heptadecadienoyl-CoA + H2O -> (R)-3-hydroxy-(10E)-heptadecenoyl-CoA in the peroxisome. enoyl-CoA hydratase (4.2.1.17|4.2.1.74) (EC 1.1.1.35, 2.3.1.16), encoded by ADV21076 or ADV24001 or ADV25156 or ADV24687.
- (R)-3-hydroxy-(10E)-heptadecenoyl-CoA + NAD(1-) -> 3-oxo-(10E)-heptadecenoyl-CoA + H+ + NADH(2-) in the peroxisome. 3-hydroxyacyl-CoA dehydrogenase (1.1.1.35|1.1.1.211) (EC 2.3.1.16), encoded by ADV21076 or ADV24001 or ADV25156 or ADV24687.
- 3-oxo-(10E)-heptadecenoyl-CoA + coenzyme A(4-) -> acetyl-CoA(4-) + (8E)-pentadecenoyl-CoA in the peroxisome. 3-ketoacyl-CoA thiolase (2.3.1.16), encoded by ADV19696 or ADV19636.
- (2E,8E)-pentadecadienoyl-CoA + H2O -> (R)-3-hydroxy-(8E)-pentadecenoyl-CoA in the peroxisome. enoyl-CoA hydratase (4.2.1.17|4.2.1.74) (EC 1.1.1.35, 2.3.1.16), encoded by ADV21076 or ADV24001 or ADV25156 or ADV24687.
- (R)-3-hydroxy-(8E)-pentadecenoyl-CoA + NAD(1-) -> 3-oxo-(8E)-pentadecenoyl-CoA + H+ + NADH(2-) in the peroxisome. 3-hydroxyacyl-CoA dehydrogenase (1.1.1.35|1.1.1.211) (EC 2.3.1.16), encoded by ADV21076 or ADV24001 or ADV25156 or ADV24687.
- 3-oxo-(8E)-pentadecenoyl-CoA + coenzyme A(4-) -> acetyl-CoA(4-) + (6E)-tridecenoyl-CoA in the peroxisome. 3-ketoacyl-CoA thiolase (2.3.1.16), encoded by ADV19696 or ADV19636.
- (2E,6E)-tridecadienoyl-CoA + H2O -> (R)-3-hydroxy-(6E)-tridecenoyl-CoA in the peroxisome. enoyl-CoA hydratase (4.2.1.17|4.2.1.74) (EC 1.1.1.35, 2.3.1.16), encoded by ADV21076 or ADV24001 or ADV25156 or ADV24687.
- (R)-3-hydroxy-(6E)-tridecenoyl-CoA + NAD(1-) -> 3-oxo-(6E)-tridecenoyl-CoA + H+ + NADH(2-) in the peroxisome. 3-hydroxyacyl-CoA dehydrogenase (1.1.1.35|1.1.1.211) (EC 2.3.1.16), encoded by ADV21076 or ADV24001 or ADV25156 or ADV24687.
- 3-oxo-(6E)-tridecenoyl-CoA + coenzyme A(4-) -> (4E)-undecenoyl-CoA + acetyl-CoA(4-) in the peroxisome. 3-ketoacyl-CoA thiolase (2.3.1.16), encoded by ADV19696 or ADV19636.
- H2O + (2E)-pentenoyl-CoA -> (R)-3-hydroxy-pentanoyl-CoA in the peroxisome. enoyl-CoA hydratase (4.2.1.17|4.2.1.74) (EC 1.1.1.35, 2.3.1.16), encoded by ADV21076 or ADV24001 or ADV25156 or ADV24687.
- (R)-3-hydroxy-pentanoyl-CoA + NAD(1-) -> 3-oxo-pentanoyl-CoA + H+ + NADH(2-) in the peroxisome. 3-hydroxyacyl-CoA dehydrogenase (1.1.1.35|1.1.1.211) (EC 2.3.1.16), encoded by ADV21076 or ADV24001 or ADV25156 or ADV24687.
- 3-oxo-pentanoyl-CoA + coenzyme A(4-) -> acetyl-CoA(4-) + propionyl-CoA(4-) in the peroxisome. 3-ketoacyl-CoA thiolase (2.3.1.16), encoded by ADV19696 or ADV19636.
- H2O + (2E)-heptenoyl-CoA + 2 H+ -> (R)-3-hydroxy-heptanoyl-CoA in the peroxisome. enoyl-CoA hydratase (4.2.1.17|4.2.1.74) (EC 1.1.1.35, 2.3.1.16), encoded by ADV21076 or ADV24001 or ADV25156 or ADV24687.
- (R)-3-hydroxy-heptanoyl-CoA + NAD(1-) -> 3-oxo-heptanoyl-CoA + H+ + NADH(2-) in the peroxisome. 3-hydroxyacyl-CoA dehydrogenase (1.1.1.35|1.1.1.211) (EC 2.3.1.16), encoded by ADV21076 or ADV24001 or ADV25156 or ADV24687.
- 3-oxo-heptanoyl-CoA + coenzyme A(4-) -> acetyl-CoA(4-) + pentanoyl-CoA(4-) in the peroxisome. 3-ketoacyl-CoA thiolase (2.3.1.16), encoded by ADV19696 or ADV19636.

Genes: ADV21076, ADV24001, ADV25156, ADV24687, ADV19696, ADV19636